AGORA 1.03 Methylobacterium radiotolerans JCM 2831: Glycine, serine, alanine, and threonine metabolism
Organism: Methylobacterium radiotolerans JCM 2831
26 reactions and 52 genes.

1. aspartate kinase, irreversible
   L-aspartate(1-) + ATP → 4-Phospho-L-aspartate + ADP  (cytosol)
   Genes: 426355.14.peg.160

2. aspartate-semialdehyde dehydrogenase, EC 1.2.1.11
   L-Aspartate 4-semialdehyde + NADP+ + phosphate ⇌ 4-Phospho-L-aspartate + H+ + NADPH  (cytosol)
   Genes: 426355.14.peg.147

3. choline dehydrogenase, EC 1.1.1, 1.1.1.1
   Choline + NAD+ → betaine aldehyde + H+ + NADH  (cytosol)
   Genes: (g.1428.peg.2162 or g.1428.peg.4205 or g.1428.peg.2134) or (g.1428.peg.2342 or g.1428.peg.1736 or g.1428.peg.3083 or g.1428.peg.3801 or g.1428.peg.134 or g.1428.peg.1300)

4. betaine-aldehyde dehydrogenase, EC 1.2.1.8
   betaine aldehyde + H2O + NAD+ → glycine betaine + 2 H+ + NADH  (cytosol)
   Genes: g.1428.peg.4424

5. betaine-aldehyde dehydrogenase, EC 1.2.1.8
   betaine aldehyde + H2O + NADP+ → glycine betaine + 2 H+ + NADPH  (cytosol)
   Genes: g.1428.peg.4424

6. glycine cleavage complex, EC 2.1.2.10
   S-Aminomethyldihydrolipoylprotein + 5,6,7,8-Tetrahydrofolate → Dihydrolipolprotein + 5,10-Methylenetetrahydrofolate + Ammonium  (cytosol)
   Genes: g.1428.peg.4772

7. glycine-cleavage complex, EC 1.8.1.4
   Dihydrolipolprotein + NAD+ → H+ + Lipoylprotein + NADH  (cytosol)
   Genes: g.1428.peg.3291 or g.1428.peg.4994

8. Glycine Hydroxymethyltransferase, Reversible, EC 2.1.2.1
   L-serine + 5,6,7,8-Tetrahydrofolate ⇌ Glycine + H2O + 5,10-Methylenetetrahydrofolate  (cytosol)
   Genes: 426355.14.peg.4051

9. 5-aminolevulinate synthase
   Glycine + H+ + Succinyl-CoA → 5-Amino-4-oxopentanoate + CO2 + CoA  (cytosol)
   Genes: g.1428.peg.763 or g.1428.peg.2343

10. glycine C-acetyltransferase, EC 2.3.1.29, 2.3.1.37
   Acetyl-CoA + Glycine ⇌ L-2-amino-3-oxobutanoic acid + CoA  (cytosol)

11. Threonine Aldolase
   L-threonine ⇌ acetaldehyde + Glycine  (cytosol)
   Genes: 426355.14.peg.32 or 426355.14.peg.5599

12. glycerate dehydrogenase
   H+ + 3-hydroxypyruvate + NADH ⇌ D-glycerate + NAD+  (cytosol)
   Genes: g.1428.peg.1147 or g.1428.peg.1147 or g.1428.peg.3651 or g.1428.peg.1147

13. Glycerate dehydrogenase (NADP)
   H+ + 3-hydroxypyruvate + NADPH ⇌ D-glycerate + NADP+  (cytosol)
   Genes: g.1428.peg.1147 or g.1428.peg.1147

14. homoserine dehydrogenase (NADH)
   L-homoserine + NAD+ ⇌ L-Aspartate 4-semialdehyde + H+ + NADH  (cytosol)
   Genes: 426355.14.peg.2986 or 426355.14.peg.4940

15. homoserine dehydrogenase (NADPH), EC 1.1.1.3
   L-homoserine + NADP+ ⇌ L-Aspartate 4-semialdehyde + H+ + NADPH  (cytosol)
   Genes: 426355.14.peg.2986 or 426355.14.peg.4940

16. homoserine kinase, EC 2.7.1.39
   ATP + L-homoserine → ADP + H+ + O-phosphonato-L-homoserine(2-)  (cytosol)
   Genes: 426355.14.peg.4390

17. Threonine Synthase, EC 4.2.3.1
   H2O + O-phosphonato-L-homoserine(2-) → phosphate + L-threonine  (cytosol)
   Genes: 426355.14.peg.1577 or 426355.14.peg.1626

18. L-threonine dehydrogenase, EC 1.1.1.103
   NAD+ + L-threonine → L-2-amino-3-oxobutanoic acid + H+ + NADH  (cytosol)
   Genes: 426355.14.peg.366

19. L-Threonine Deaminase, EC 4.3.1.19
   L-threonine → 2-Oxobutanoate + Ammonium  (cytosol)
   Genes: 426355.14.peg.657

20. 3-Phospho-D-glycerateNAD+ 2-oxidoreductase
   3-Phospho-D-glycerate + NAD+ ⇌ 3-phosphonatooxypyruvate(3-) + H+ + NADH  (cytosol)
   Genes: 426355.14.peg.1458 or 426355.14.peg.1508 or 426355.14.peg.2526 or 426355.14.peg.2953 or 426355.14.peg.3279 or 426355.14.peg.3290 or 426355.14.peg.3480 or 426355.14.peg.4291 or 426355.14.peg.4485 or 426355.14.peg.5558 or 426355.14.peg.6086 or 426355.14.peg.799

21. Phosphoserine Transaminase, EC 2.6.1.52
   3-phosphonatooxypyruvate(3-) + L-glutamate(1-) → 2-Oxoglutarate + O-Phospho-L-serine  (cytosol)
   Genes: 426355.14.peg.3705 or 426355.14.peg.3749 or 426355.14.peg.6287

22. Phosphoserine Phosphatase (L-Serine), EC 3.1.3.3
   H2O + O-Phospho-L-serine → phosphate + L-serine  (cytosol)
   Genes: 426355.14.peg.4615 or 426355.14.peg.5294

23. L-Serine hydro-lyase (adding homocysteine)
   Hydrogen sulfide + L-serine → L-cysteine + H2O  (cytosol)
   Genes: g.1428.peg.827

24. phosphoserine phosphatase (d_Serine), EC 3.1.3.3
   H2O + D-O-Phosphoserine → phosphate + D-serine  (cytosol)
   Genes: g.1428.peg.4049

25. d_Serine deaminase, EC 4.3.1.18
   D-serine → Ammonium + pyruvate  (cytosol)
   Genes: g.1428.peg.1485 or g.1428.peg.5611

26. sarcosine oxidase, EC 1.5.3.1
   H2O + O2 + Sarcosine → formaldehyde + Glycine + Hydrogen peroxide  (cytosol)
   Genes: g.1428.peg.1273 and g.1428.peg.1440